One subsystem of AGORA2 Salmonella enterica subsp enterica serovar Agona str 22 H 04, a genome-scale metabolic model of Salmonella enterica subsp enterica serovar Agona str 22 H 04, version 2.01: 3 reactions and 1 gene.

- 3-Fluorocyclohexadiene-cis,cis-1,2-diol-1-carboxylate + NAD+ → 3-Fluorocatechol + CO2 + NADH in the cytosol. 3-fluorocyclohexadiene-cis,cis-1,2-diol-1-carboxylate:NAD+oxidoreductase (decarboxylating), encoded by WP_001112174.1.
- 4-Fluorocyclohexadiene-cis,cis-1,2-diol-1-carboxylate + NAD+ ⇌ 4-Fluorocatechol + CO2 + NADH in the cytosol. 4-fluorocyclohexadiene-cis,cis-1,2-diol-1-carboxylate:NAD+oxidoreductase (decarboxylating), encoded by WP_001112174.1.
- 5-Fluorocyclohexadiene-cis,cis-1,2-diol-1-carboxylate + NAD+ ⇌ 4-Fluorocatechol + CO2 + NADH in the cytosol. 5-Fluorocyclohexadiene-cis,cis-1,2-diol-1-carboxylate:NAD+oxidoreductase (decarboxylating), encoded by WP_001112174.1.

Subsystem: Fluorobenzoate degradation